Ethylbenzene degradation in Escherichia coli (strain B / REL606)
Subsystem of Path2Models BMID000000140505, a genome-scale metabolic model of Escherichia coli (strain B / REL606). It holds 2 reactions and 4 genes.
The model assigns no subsystems; reactions are grouped by the KEGG pathway of their KEGG reaction, so a group may be only a fragment of its pathway. Arrows are two-way because the pipeline did not curate directions.

- CoA + 3-oxo-3-phenylpropionyl-CoA <-> acetyl-CoA(4-) + benzoyl-CoA in the intracellular. R05506 (EC 2.3.1.-, 2.3.1.16), encoded by ECB_02266 or ECB_03736.
- H(+) + NADH(2-) + ethylbenzene + dioxygen <-> cis-1,2-dihydro-3-ethylcatechol + NAD(+) in the intracellular. R05440 (EC 1.14.12.-), encoded by ECB_02432 or ECB_02434.

Genes: ECB_02266, ECB_03736, ECB_02432, ECB_02434